Xylene degradation in Salmonella enterica subsp. enterica serovar Typhimurium str. U288
Subsystem of Path2Models BMID000000142610, a genome-scale metabolic model of Salmonella enterica subsp. enterica serovar Typhimurium str. U288. It holds 4 reactions and 5 genes.
The model assigns no subsystems; reactions are grouped by the KEGG pathway of their KEGG reaction, so a group may be only a fragment of its pathway. Arrows are two-way because the pipeline did not curate directions.

1. acetaldehyde:NAD+ oxidoreductase (CoA-acetylating) (MNXR353_i), EC 1.2.1.10
   H(+) + NADH(2-) + acetyl-CoA(4-) <=> CoA + acetaldehyde + NAD(+)  (intracellular)
   Genes: STU288_05120 or STU288_08685 or MetaCyc_GH9O_1491_MONOMER
   KEGG R00228

2. propanal:NAD+ oxidoreductase (CoA-acylating) (MNXR3606_i), EC 1.2.1.10, 1.2.1.27
   H(+) + NADH(2-) + propionyl-CoA(4-) <=> CoA + NAD(+) + propanal  (intracellular)
   Genes: STU288_06645
   KEGG R09097

3. R05298 (MNXR2998_i), EC 4.1.3.-, 4.1.3.39
   pyruvate + propanal <=> 4-hydroxy-2-oxohexanoate  (intracellular)
   KEGG R05298

4. R05297 (MNXR55808_i), EC 4.2.1.132, 4.2.1.80
   2-Hydroxy-cis-hex-2,4-dienoate + H2O <=> 4-hydroxy-2-oxohexanoate  (intracellular)
   Genes: MetaCyc_GH9O_2444_MONOMER
   KEGG R05297, R05864

Genes: STU288_05120, STU288_08685, MetaCyc_GH9O_1491_MONOMER, STU288_06645, MetaCyc_GH9O_2444_MONOMER